Path2Models BMID000000140897: Ethylbenzene degradation
Organism: Staphylococcus aureus subsp. aureus USA300_FPR3757
1 reaction and 5 genes.
The model assigns no subsystems; reactions are grouped by the KEGG pathway of their KEGG reaction, so a group may be only a fragment of its pathway. Arrows are two-way because the pipeline did not curate directions.

reaction | equation | compartment | EC | gene rule | PMID
MNXR59866_i: R05506 | CoA + 3-oxo-3-phenylpropionyl-CoA <-> acetyl-CoA(4-) + benzoyl-CoA | intracellular | 2.3.1.-, 2.3.1.16 | SAUSA300_0225 or SAUSA300_0451 or SAUSA300_0771 or SAUSA300_0785 or SAUSA300_2505 | -

Genes: SAUSA300_0225, SAUSA300_0451, SAUSA300_0771, SAUSA300_0785, SAUSA300_2505